Path2Models BMID000000140237: Sulfur metabolism
Organism: Campylobacter jejuni subsp. jejuni serotype HS:41 (strain ICDCCJ07001)
8 reactions and 7 genes.
The model assigns no subsystems; reactions are grouped by the KEGG pathway of their KEGG reaction, so a group may be only a fragment of its pathway. Arrows are two-way because the pipeline did not curate directions.

reaction | equation | compartment | EC | gene rule | PMID
ATP:adenylylsulfate 3'-phosphotransferase | H(+) + 3'-phosphoadenosine-5'-phosphosulfate + ADP ⇌ adenosine 5'-phosphosulfate + ATP | intracellular | 2.7.1.25 | ICDCCJ_1350 or ICDCCJ_1589 | -
ATP:sulfate adenylyltransferase | H(+) + ATP + sulfate ⇌ diphosphate(3-) + adenosine 5'-phosphosulfate | intracellular | 2.7.7.4 | ICDCCJ_1349 or ICDCCJ_1521 | -
3'-Phospho-5'-adenylyl sulfate 3'-phosphohydrolase | H2O + 3'-phosphoadenosine-5'-phosphosulfate ⇌ adenosine 5'-phosphosulfate + phosphate | intracellular | 3.1.3.7 | ICDCCJ_1589 or ICDCCJ_1350 | -
ADP:sulfate adenylyltransferase | H(+) + sulfate + ADP ⇌ adenosine 5'-phosphosulfate + phosphate | intracellular | 2.7.7.5 | ICDCCJ_1349 or ICDCCJ_1521 | -
Adenylylsulfate sulfohydrolase | H2O + adenosine 5'-phosphosulfate ⇌ 2 H(+) + AMP + sulfate | intracellular | 3.6.2.1 | ICDCCJ_1349 or ICDCCJ_1521 | -
O3-acetyl-L-serine:hydrogen-sulfide 2-amino-2-carboxyethyltransferase | acetate + L-cysteine zwitterion ⇌ O-acetyl-L-serine zwitterion + hydrogen sulfide | intracellular | 2.5.1.47, 2.5.1.49, 2.5.1.65, 4.2.99.8 | ICDCCJ_866 | -
acetyl-CoA:L-serine O-acetyltransferase | CoA + O-acetyl-L-serine zwitterion ⇌ acetyl-CoA(4-) + L-serine | intracellular | 2.3.1.30 | ICDCCJ_735 | -
Succinyl-CoA:L-homoserine O-succinyltransferase | CoA + O-succinyl-L-homoserinate(1-) ⇌ L-homoserine zwitterion + succinyl-CoA(5-) | intracellular | 2.3.1.46 | ICDCCJ_1629 | -

Genes: ICDCCJ_1349, ICDCCJ_1521, ICDCCJ_1350, ICDCCJ_1589, ICDCCJ_866, ICDCCJ_735, ICDCCJ_1629